# RNA polymerase - Staphylococcus sp. NRL 16/872
KEGG pathway staz03020
Organism: Staphylococcus sp. NRL 16/872 (Prokaryotes > Bacteria > Bacilli > Staphylococcus)
Derived from the reference map by orthology, which does not show that the pathway is active here.
Only part of this genome's gene assignments is listed here.
Class: Genetic Information Processing > Transcription

Genes
- rpoB (MT340_011310): DNA-directed RNA polymerase subunit beta [K03043; EC 2.7.7.6]
- rpoC (MT340_011305): DNA-directed RNA polymerase subunit beta' [K03046; EC 2.7.7.6]
- rpoE (MT340_003960): DNA-directed RNA polymerase subunit delta [K03048]
- rpoZ (MT340_008210): DNA-directed RNA polymerase subunit omega [K03060; EC 2.7.7.6]
